Lysine biosynthesis in Thalassolituus oleivorans MIL-1
Subsystem of KBase model GCF_000355675.1, a genome-scale metabolic model of Thalassolituus oleivorans MIL-1. It holds 9 reactions and 6 genes.
The model file names no subsystems; reactions are grouped by the subsystem or pathway that their identifiers have in BiGG, VMH, KEGG or MetaCyc, so a group may be only a fragment of its pathway.

1. N6-Acetyl-LL-2,6-diaminoheptanedioate amidohydrolase (rxn01972_c0), EC 3.5.1.47
   H2O + N-acetyl-LL-2,6-diaminopimelate <-> Acetate + LL-2,6-Diaminopimelate  (cytosol)
   Genes: doeB2 [TOL_RS07340]

2. LL-2,6-Diaminoheptanedioate 2-epimerase (rxn01974_c0), EC 5.1.1.7
   LL-2,6-Diaminopimelate <-> meso-2,6-Diaminopimelate  (cytosol)
   Genes: dapF [TOL_RS01260]

3. UDP-N-acetylmuramoyl-L-alanyl-D-glutamate:(L)-meso-2,6-diaminoheptanedioate gamma-ligase (ADP-forming) (rxn02011_c0), EC 6.3.2.13
   ATP + meso-2,6-Diaminopimelate + UDP-N-acetylmuramoyl-L-alanyl-D-glutamate -> ADP + Phosphate + H+ + UDP-N-acetylmuramoyl-L-alanyl-D-gamma-glutamyl-meso-2-6-diaminopimelate  (cytosol)
   Genes: TOL_RS03865

4. UDP-N-acetylmuramoyl-L-alanyl-D-glutamyl-meso-2,6-diaminoheptanedioate:D-alanyl-D-alanine ligase(ADP-forming) (rxn03164_c0), EC 6.3.2.10, 6.3.2.15
   ATP + Ala-Ala + UDP-N-acetylmuramoyl-L-alanyl-D-gamma-glutamyl-meso-2-6-diaminopimelate -> ADP + Phosphate + H+ + UDP-N-acetylmuramoyl-L-alanyl-D-glutamyl-6-carboxy-L-lysyl-D-alanyl- D-alanine  (cytosol)

5. meso-2,6-diaminoheptanedioate carboxy-lyase (L-lysine-forming) (rxn00313_c0), EC 4.1.1.20
   H+ + meso-2,6-Diaminopimelate -> CO2 + L-Lysine  (cytosol)
   Genes: lysA [TOL_RS01265]

6. N-Succinyl-LL-2,6-diaminoheptanedioate amidohydrolase (rxn01973_c0), EC 3.5.1.18
   H2O + N-Succinyl-L-2,6-diaminopimelate <-> Succinate + LL-2,6-Diaminopimelate  (cytosol)
   Genes: dapE [TOL_RS06495]

7. rxn03012 (rxn03012_c0), EC 3.5.99.-
   L-2-Amino-6-oxopimelate -> H2O + H+ + tetrahydrodipicolinate  (cytosol)

8. Succinyl-CoA:2,3,4,5-tetrahydropyridine-2,6-dicarboxylate N-succinyltransferase (rxn03031_c0), EC 2.3.1.117
   CoA + N-Succinyl-L-2-amino-6-oxopimelate -> H2O + Succinyl-CoA + tetrahydrodipicolinate  (cytosol)
   Genes: dapD [TOL_RS11385]

9. 2,3,4,5-Tetrahydrodipicolinate:NADP+ oxidoreductase (rxn02929_c0), EC 1.3.1.26
   NADPH + H+ + Dihydrodipicolinate -> NADP + tetrahydrodipicolinate  (cytosol)